AGORA2 Staphylococcus aureus subsp aureus 21262: genome-scale metabolic model of Staphylococcus aureus subsp aureus 21262 (version 2.01)
AGORA2 reconstructs the metabolism of human-associated microbes: drafts from KBase/ModelSEED refined with the DEMETER pipeline (Heinken et al. 2023, PMID 36658342).

The model has 1397 reactions, 1163 metabolites and 834 genes. Metabolites by compartment: cytosol 1002, extracellular space 161.

Subsystems (reactions, genes):
- Transport, extracellular: 184, 150
- Exchange/demand reaction: 178, 111
- Glycerophospholipid metabolism: 161, 22
- Fatty acid synthesis: 124, 11
- Cell wall biosynthesis: 74, 31
- Nucleotide interconversion: 67, 30
- Valine, leucine, and isoleucine metabolism: 33, 26
- Glycolysis/gluconeogenesis: 33, 32
- Ubiquinone and other terpenoid-quinone biosynthesis: 24, 9
- Arginine and proline metabolism: 24, 25
- Folate metabolism: 24, 18
- Pyrimidine synthesis: 23, 14
- Citric acid cycle: 22, 21
- Pyruvate metabolism: 22, 26
- Glycine, serine, alanine, and threonine metabolism: 22, 23
- Pentose phosphate pathway: 21, 19
- Methionine and cysteine metabolism: 19, 21
- Peptide metabolism: 18, 3
- Histidine metabolism: 17, 16
- Reactions with no subsystem: 15, 21
- Vitamin B2 metabolism: 14, 13
- Aminosugar metabolism: 13, 16
- Vitamin B12 metabolism: 11, 3
- CoA synthesis: 11, 10
- Purine synthesis: 11, 12
- Phenylalanine metabolism: 11, 13
- Purine catabolism: 10, 9
- Heme synthesis: 10, 10
- Pyrimidine catabolism: 10, 4
- NAD metabolism: 10, 8
- Galactose metabolism: 9, 8
- Tryptophan metabolism: 9, 14
- Fatty acid oxidation: 9, 8
- Thiamine metabolism: 9, 9
- Lysine metabolism: 8, 11
- Alanine and aspartate metabolism: 8, 9
- Glutamate metabolism: 7, 8
- Terpenoid backbone biosynthesis: 7, 5
- Glyoxylate and dicarboxylate metabolism: 7, 8
- Glutathione metabolism: 6, 4
- Urea cycle: 6, 7
- Cholesterol metabolism: 6, 5
- Fructose and mannose metabolism: 6, 6
- Propanoate metabolism: 5, 7
- Butanoate metabolism: 5, 5
- Biotin metabolism: 5, 6
- Squalene and cholesterol synthesis: 5, 5
- Starch and sucrose metabolism: 5, 3
- Unassigned: 5, 4
- Vitamin B6 metabolism: 4, 5
- Beta-alanine metabolism: 4, 3
- Drug metabolism: 4, 3
- Nucleotide salvage pathway: 4, 4
- Pentose and glucuronate interconversions: 3, 3
- Tetrahydrobiopterin metabolism: 3, 2
- Naphthalene degradation: 3, 1
- Inositol phosphate metabolism: 3, 1
- Tyrosine metabolism: 3, 6
- ROS detoxification: 3, 8
- Polycyclic aromatic hydrocarbon degradation: 2, 1
- Aminobenzoate degradation: 2, 2
- Methane metabolism: 2, 2
- Oxidative phosphorylation: 2, 5
- tRNA Charging: 2, 2
- Nitrogen metabolism: 2, 1
- Sulfur metabolism: 2, 4
- Benzoate degradation: 1, 1
- Miscellaneous: 1, 0
- Selenoamino acid metabolism: 1, 1
- Biosynthesis of siderophore group nonribosomal peptides: 1, 1
- Lipoate metabolism: 1, 2
- Others: 1, 1